One subsystem of Path2Models BMID000000140684, a genome-scale metabolic model of Acinetobacter baumannii (strain AB307-0294): 9 reactions and 12 genes.
The model assigns no subsystems; reactions are grouped by the KEGG pathway of their KEGG reaction, so a group may be only a fragment of its pathway. Arrows are two-way because the pipeline did not curate directions.

1. Hydrogen selenide:NADP+ oxidoreductase, EC 1.8.1.2, 1.8.1.9
   2 H(+) + 3 H2O + 3 NADP(+) + hydrogen selenide <=> 5 H(+) + selenous acid + 3 NADPH  (intracellular)
   Genes: ABBFA_002739

2. R09367
   H(+) + selenous acid + 4 glutathione <=> glutathione disulfide(2-) + 3 H2O + selenodiglutathione(2-)  (intracellular)

3. L-selenocysteine selenide-lyase (L-alanine-forming), EC 4.4.1.16
   H(+) + L-alanine zwitterion + an oxidized electron acceptor + hydrogen selenide <=> AH2 + L-selenocysteine zwitterion  (intracellular)
   Genes: ABBFA_002082 or MetaCyc_GKC3_2087_MONOMER

4. ATP:selenate adenylyltransferase, EC 2.7.7.4
   2 H(+) + selenic acid + ATP <=> 2 H(+) + diphosphate(3-) + adenosine 5'-phosphoselenate  (intracellular)
   Genes: ABBFA_002608 or ABBFA_002609 or MetaCyc_GKC3_2613_MONOMER or MetaCyc_GKC3_2614_MONOMER

5. Selenomethionine:tRNAMet ligase (AMP-forming), EC 6.1.1.10
   diphosphate(3-) + AMP + Sem-tRNA(Met) <=> L-selenomethionine + ATP + tRNA(Met)  (intracellular)
   Genes: ABBFA_002833

6. 5-methyltetrahydropteroyltri-L-glutamate:L-selenohomocysteine Se-methyltransferase, EC 2.1.1.13, 2.1.1.14
   5 H(+) + L-selenomethionine + tetrahydropteroyltri-L-glutamate(4-) <=> 5 H(+) + selenohomocysteine + 5-methyltetrahydropteroyltri-L-glutamate(4-)  (intracellular)
   Genes: ABBFA_002639 or ABBFA_002879

7. Selenocystathionine L-homocysteine-lyase (deaminating), EC 4.4.1.8
   2 H(+) + NH4(+) + pyruvate + selenohomocysteine <=> 2 H(+) + L-selenocystathionine + H2O  (intracellular)
   Genes: ABBFA_000429 or MetaCyc_GKC3_431_MONOMER

8. Se-methyl-L-selenocysteine methaneselenol-lyase (deaminating; pyruvate-forming), EC 4.4.1.16
   H2O + Se-methyl-L-selenocysteine zwitterion <=> NH4(+) + pyruvate + methylselenol  (intracellular)
   Genes: ABBFA_002082

9. methaneselenol:NADP+ oxidoreductase, EC 1.8.1.9
   2 H2O + 2 NADP(+) + methylselenol <=> 2 H(+) + Methylselenic acid + 2 NADPH  (intracellular)
   Genes: ABBFA_002739

Subsystem: Selenocompound metabolism